One subsystem of Rectum.out.p_ctg.gfa.seq.fa.len.circular.fa.137 (ParkinsonLab/ChickenGIT_modeling), a genome-scale metabolic model of an organism or community that the file does not name: 5 reactions.

reaction | equation | compartment | EC | gene rule | PMID
Glycerone phosphate phosphohydrolase (alkaline optimum) | H2O + Glycerone-phosphate → Phosphate + Glycerone | cytosol | 3.1.3.1 | - | -
thiamin monophosphate phosphohydrolase | H2O + Thiamine phosphate → Phosphate + Thiamin | cytosol | 3.1.3.1 | - | -
4-Nitrophenyl phosphate phosphohydrolase | H2O + 4-Nitrophenyl phosphate → Phosphate + PNP | cytosol | 3.1.3.1 | - | -
2-Amino-4-hydroxy-6-(erythro-1,2,3-trihydroxypropyl) dihydropteridine triphosphate phosphohydrolase (alkaline optimum) | 3 H2O + 7,8-Dihydroneopterin 3'-triphosphate → 3 Phosphate + 2 H+ + Dihydroneopterin | cytosol | 3.1.3.1 | - | -
alkaline phosphatase | H2O + ethylphosphate → Phosphate + Ethanol | cytosol | 3.1.3.1 | - | -

Subsystem: NAD phosphorylation and dephosphorylation